One subsystem of 28137.14 (emmamglass/PATHGENN), a genome-scale metabolic model of Prevotella veroralis: 4 reactions and 6 genes.
The model file names no subsystems; reactions are grouped by the subsystem or pathway that their identifiers have in BiGG, VMH, KEGG or MetaCyc, so a group may be only a fragment of its pathway.
Gene identifiers with a prefix, such as bca:BCE_3615, appear to be sequence matches in KEGG and can belong to other species.

1. scyllo-inositol:NADP+ oxidoreductase, EC 1.1.1.-, 1.1.1.371
   NADP + scyllo-Inositol <-> NADPH + 2-Inosose + H+  (cytosol)
   Genes: bca:BCE_3615 or slr:L21SP2_0785 or pmz:HMPREF0659_A6352

2. Scyllo-Inositol:Nad+ Oxidoreductase, EC 1.1.1.-, 1.1.1.370
   scyllo-Inositol + NAD <-> NADH + H+ + 2-Inosose  (cytosol)
   Genes: psac:PSM36_1243

3. Myo-Inositol-Hexaphosphate 3-Phosphohydrolase, EC 3.1.3.62, 3.1.3.8
   Phytate + H2O <-> Inositol 1,2,4,5,6-pentakisphosphate + Phosphate  (cytosol)
   Genes: nsp:BMF81_00383

4. Inositol-1,3,4,5-Tetrakisphosphate 3-Phosphatase, EC 3.1.3.62
   Inositol 1,3,4,5-tetrakisphosphate + H2O <-> Ins(1,4,5)P3 + Phosphate  (cytosol)
   Genes: fpp:FPB0191_00112

Genes: bca:BCE_3615, slr:L21SP2_0785, pmz:HMPREF0659_A6352, nsp:BMF81_00383, psac:PSM36_1243, fpp:FPB0191_00112

Subsystem: Inositol phosphate metabolism